One subsystem of Path2Models BMID000000140735, a genome-scale metabolic model of Alicyclobacillus acidocaldarius subsp. acidocaldarius (strain ATCC 27009 / DSM 446 / 104-1A): 9 reactions and 4 genes.
The model assigns no subsystems; reactions are grouped by the KEGG pathway of their KEGG reaction, so a group may be only a fragment of its pathway. Arrows are two-way because the pipeline did not curate directions.

reaction | equation | compartment | EC | gene rule | PMID
4-carboxymethylenebut-2-en-4-olide lactonohydrolase | H2O + trans-dienelactone ⇌ H(+) + maleylacetate | intracellular | 3.1.1.45 | Aaci_2579 | -
4-Carboxymethylenebut-2-en-4-olide lactonohydrolase | H2O + 4-carboxylatomethylenebut-2-en-4-olide ⇌ H(+) + maleylacetate | intracellular | 3.1.1.45 | Aaci_2579 | -
Chloroacetic acid halidohydrolase | H(+) + glycolate + Cl(-) ⇌ chloroacetate + H2O | intracellular | 3.8.1.10, 3.8.1.2, 3.8.1.3, 3.8.1.9 | Aaci_1951 | -
4-carboxymethylenebut-2-en-4-olide lactonohydrolase | H2O + 2,5-dichloro-trans-dienelactone ⇌ H(+) + 2,5-dichloro-4-oxohex-2-enedioate(2-) | intracellular | 3.1.1.45 | Aaci_2579 | -
R05511 | H2O + cis-2-chloro-4-carboxylatomethylenebut-2-en-1,4-olide ⇌ H(+) + 2-chloromaleylacetate | intracellular | 3.1.1.45 | Aaci_2579 | -
R05406 | H(+) + 5-Chloro-2-hydroxymuconic semialdehyde ⇌ 4-chlorocatechol + dioxygen | intracellular | 1.13.11.2 | Aaci_1615 | -
benzene,NADH:oxygene 1,2-oxidoreductase | H(+) + NADH(2-) + benzene + dioxygen ⇌ cis-1,2-dihydrobenzene-1,2-diol + NAD(+) | intracellular | 1.14.12.3 | Aaci_0991 | -
Protoanemonin lactonohydrolase | H2O + protoanemonin ⇌ H(+) + cis-Acetylacrylate | intracellular | 3.1.1.45 | Aaci_2579 | -
2,3,5-trichlorodienelactone lactonohydrolase | H2O + 2,3,5-Trichlorodienelactone ⇌ H(+) + 2,3,5-trichloromaleylacetic acid | intracellular | 3.1.1.45 | Aaci_2579 | -

Subsystem: Chlorocyclohexane and chlorobenzene degradation